One subsystem of AGORA2 Acinetobacter haemolyticus NIPH 261, a genome-scale metabolic model of Acinetobacter haemolyticus NIPH 261, version 2.01: 58 reactions and 35 genes.

reaction | equation | compartment | EC | gene rule | PMID
Adenylate Kinase | AMP + ATP ⇌ 2 ADP | cytosol | 2.7.4.3 | 1217986.3.2548_17.peg | -
Adentylate Kinase (GTP) | AMP + GTP ⇌ ADP + GDP | cytosol | 2.7.4.10, 2.7.4.4 | 1217986.3.2548_17.peg | -
Adenylate Cyclase | ATP → 3,5-cyclic AMP(1-) + Diphosphate | cytosol | 4.6.1.1 | (g.31235.CDS.2042 or g.31235.CDS.1819) or (g.31235.CDS.2042 or g.31235.CDS.1819) | -
3, 5-Cyclic-Nucleotide Phosphodiesterase | 3,5-cyclic AMP(1-) + Water → AMP + proton | cytosol | 3.1.4.17, 3.1.4.53 | g.31235.CDS.976 | -
ADPribose Diphosphatase | ADPribose + Water → AMP + 2 proton + alpha-D-Ribose 5-phosphate | cytosol | 3.6.1.13 | g.31235.CDS.815 | -
Adenylosuccinate Synthase | L-aspartate + GTP + IMP → N6-(1,2-Dicarboxyethyl)-AMP + GDP + 2 proton + hydrogenphosphate | cytosol | 6.3.4.4 | 1217986.3.2430.peg | -
Ap4A hydrolase | P(1),P(4)-bis(5-adenosyl) tetraphosphate(4-) + Water → 2 ADP + 2 proton | cytosol | 3.6.1.41 | g.31235.CDS.677 | -
3, 5-Bisphosphate Nucleotidase | Water + adenosine 3,5-bismonophosphate(4-) → AMP + hydrogenphosphate | cytosol | 3.1.3.7, 3.1.3.97 | g.31235.CDS.1534 | -
Cytidylate Kinase (CMP) | ATP + CMP ⇌ ADP + CDP | cytosol | 2.7.4.14, 2.7.4.25 | g.31235.CDS.1179 | -
adenylate kinase (CTP) | AMP + CTP ⇌ ADP + CDP | cytosol | - | 1217986.3.2548_17.peg | -
Nucleoside-Diphosphate Kinase (ATP:CDP) | ATP + CDP ⇌ ADP + CTP | cytosol | 2.7.4.6 | g.31235.CDS.432 | -
dCTP deaminase | CTP + Water + proton → Ammonium + UTP | cytosol | 3.5.4.13 | g.31235.CDS.2794 | -
CTP Synthase (NH3) | ATP + Ammonium + UTP → ADP + CTP + 2 proton + hydrogenphosphate | cytosol | 6.3.4.2 | g.31235.CDS.1762 or g.31235.CDS.1691 | -
Nucleoside-Diphosphate Kinase (ATP:UDP) | ATP + UDP ⇌ ADP + UTP | cytosol | 2.7.4.6 | 1217986.3.840_16.peg | -
Uridine triphosphate:AMP phosphotransferase | AMP + UTP ⇌ ADP + UDP | cytosol | 2.7.4.10 | 1217986.3.2548_17.peg | -
Ribonucleoside-Diphosphate Reductase (CDP) | CDP + Reduced thioredoxin → dCDP + Water + Oxidized thioredoxin | cytosol | 1.17.4.1 | g.31235.CDS.2295 or g.31235.CDS.2711 | -
adenylate kinase (dCTP) | AMP + dCTP ⇌ ADP + dCDP | cytosol | - | 1217986.3.2548_17.peg | -
Cytidylate Kinase (dCMP) | ATP + dCMP ⇌ ADP + dCDP | cytosol | 2.7.4.13, 2.7.4.14, 2.7.4.25 | g.31235.CDS.1179 | -
Nucleoside-Diphosphate Kinase (ATP:dCDP) | ATP + dCDP ⇌ ADP + dCTP | cytosol | 2.7.4.6 | g.31235.CDS.432 | -
dCTP deaminase | dCTP + Water + proton → dUTP + Ammonium | cytosol | 3.5.4.13 | g.31235.CDS.2794 | -
adenylate kinase (dUTP) | AMP + dUTP ⇌ ADP + dUDP | cytosol | - | 1217986.3.2548_17.peg | -
Nucleoside-Diphosphate Kinase (ATP:dUDP) | ATP + dUDP ⇌ ADP + dUTP | cytosol | 2.7.4.6 | g.31235.CDS.432 | -
ATP:dUMP Phosphotransferase | ATP + dUMP ⇌ ADP + dUDP | cytosol | 3.2.1.18 | g.31235.CDS.2543 or g.31235.CDS.107 | -
Deoxyguanylate Kinase (dGMP:ATP) | ATP + dGMP ⇌ ADP + dGDP | cytosol | 2.7.4.12, 2.7.4.13, 2.7.4.8 | g.31235.CDS.107 or g.31235.CDS.107 | -
adenylate kinase (dGTP) | AMP + dGTP ⇌ ADP + dGDP | cytosol | - | 1217986.3.2548_17.peg | -
Nucleoside-Diphosphate Kinase (ATP:dGDP) | ATP + dGDP ⇌ ADP + dGTP | cytosol | 2.7.4.6 | g.31235.CDS.432 | -
Nucleoside triphosphate tripolyhydrolase | dGTP + Water → Deoxyguanosine + triphosphate(5-) | cytosol | 3.1.5.1 | g.31235.CDS.1509 | -
adenylate kinase (Inorganic triphosphate) | AMP + triphosphate(5-) ⇌ ADP + Diphosphate | cytosol | 2.7.4.3 | g.31235.CDS.2274 | -
IMP Dehydrogenase | Water + IMP + Nicotinamide adenine dinucleotide → proton + Nicotinamide adenine dinucleotide - reduced + Xanthosine 5-phosphate | cytosol | 1.1.1.205 | 1217986.3.3235_19.peg or 1217986.3.388_19.peg | -
GMP Synthase | ATP + L-glutamine + Water + Xanthosine 5-phosphate → AMP + L-glutamate + GMP + 2 proton + Diphosphate | cytosol | 6.3.5.2 | 1217986.3.1844_17.peg or 1217986.3.635_17.peg | -
Guanylate Kinase (GMP:ATP) | ATP + GMP ⇌ ADP + GDP | cytosol | 2.7.4.8 | g.31235.CDS.107 or g.31235.CDS.107 | -
guanylate kinase (GMPdATP) | dATP + GMP ⇌ dADP + GDP | cytosol | 2.7.4.8 | g.31235.CDS.107 | -
adenylate kinase (dATP) | AMP + dATP ⇌ ADP + dADP | cytosol | - | 1217986.3.2548_17.peg | -
Nucleoside-Diphosphate Kinase (ATP:dADP) | ATP + dADP ⇌ ADP + dATP | cytosol | 2.7.4.6 | g.31235.CDS.432 | -
ATP:AMP Phosphotransferase Ec:2.7.4.11 | ATP + dAMP(2-) ⇌ ADP + dADP | cytosol | 2.7.4.11 | g.31235.CDS.2274 | -
5-Nucleotidase (GMP) | GMP + Water → Guanosine + hydrogenphosphate | cytosol | 3.1.3.5 | g.31235.CDS.377 | -
Guanosine Aminohydrolase | Guanosine + Water + proton ⇌ Ammonium + xanthosine | cytosol | 3.5.4.15 | g.31235.CDS.720 or g.31235.CDS.1914 | -
5-Nucleotidase (XMP) | Water + Xanthosine 5-phosphate → hydrogenphosphate + xanthosine | cytosol | 3.1.3.5 | g.31235.CDS.377 | -
Nucleoside-Diphosphate Kinase (ATP:GDP) | ATP + GDP ⇌ ADP + GTP | cytosol | 2.7.4.6 | g.31235.CDS.432 | -
5-Nucleotidase (dAMP) | dAMP(2-) + Water → 2-deoxyadenosine + hydrogenphosphate | cytosol | 3.1.3.5, 3.1.3.89 | g.31235.CDS.377 | -
Deoxyadenosine Deaminase | 2-deoxyadenosine + Water + proton → Deoxyinosine + Ammonium | cytosol | 3.5.4.4 | g.31235.CDS.2460 | -
5-Nucleotidase (AMP) | AMP + Water → Adenosine + hydrogenphosphate | cytosol | 3.1.3.5 | g.31235.CDS.377 | -
Adenosine Kinase | Adenosine + ATP → ADP + AMP + proton | cytosol | 2.7.1.20, 2.7.1.74 | g.31235.CDS.698 | -
5-Nucleotidase (dGMP) | dGMP + Water → Deoxyguanosine + hydrogenphosphate | cytosol | 3.1.3.5, 3.1.3.89 | g.31235.CDS.377 | -
3, 5-Cyclic-Nucleotide Phosphodiesterase | 3,5-cyclic GMP(1-) + Water → GMP + proton | cytosol | 3.1.4.17, 3.1.4.35 | g.31235.CDS.976 | -
guanosine-3,5-bis(diphosphate) 3-diphosphatase | Water + Guanosine 3,5-bis(diphosphate) → GDP + Diphosphate | cytosol | 3.1.7.2 | g.31235.CDS.734 | -
Ribonucleoside-Diphosphate Reductase (ADP) | ADP + Reduced thioredoxin → dADP + Water + Oxidized thioredoxin | cytosol | 1.17.4.1 | g.31235.CDS.2295 or g.31235.CDS.2711 | -
Ribonucleoside-Diphosphate Reductase (GDP) | GDP + Reduced thioredoxin → dGDP + Water + Oxidized thioredoxin | cytosol | 1.17.4.1 | g.31235.CDS.2295 or g.31235.CDS.2711 | -
Ribonucleoside-Diphosphate Reductase (UDP) | Reduced thioredoxin + UDP → dUDP + Water + Oxidized thioredoxin | cytosol | 1.17.4.1 | g.31235.CDS.2295 or g.31235.CDS.2711 | -
Sulfate Adenylyltransferase | ATP + proton + sulfate → 5-adenylyl sulfate(2-) + Diphosphate | cytosol | 2.7.7.4 | 1217986.3.1344_10.peg or 1217986.3.1345_9.peg | -
Adenylyl-Sulfate Kinase | 5-adenylyl sulfate(2-) + ATP → ADP + proton + Phosphoadenosine phosphosulfate | cytosol | 2.7.1.25 | 1217986.3.1345_9.peg | -
Thymidylate Synthase | dUMP + 5,10-Methylenetetrahydrofolate → 7,8-Dihydrofolate + dTMP | cytosol | 2.1.1.45 | 1217986.3.269_20.peg | -
DTMP Kinase | ATP + dTMP → ADP + dTDP | cytosol | 2.7.4.12, 2.7.4.13, 2.7.4.9 | g.31235.CDS.1002 | -
adenylate kinase (dTTP) | AMP + dTTP ⇌ ADP + dTDP | cytosol | - | 1217986.3.2548_17.peg | -
Nucleoside-Diphosphate Kinase (ATP:dTDP) | ATP + dTDP ⇌ ADP + dTTP | cytosol | 2.7.4.6 | g.31235.CDS.432 | -
UMP Kinase | ATP + UMP ⇌ ADP + UDP | cytosol | 2.7.4.14, 2.7.4.22, 2.7.4.4 | 1217986.3.peg.2047 | -
ITPcytidine 5-phosphotransferase | Cytidine + ITP(3-) → CMP + proton + IDP(3-) | cytosol | 2.7.4.14 | g.31235.CDS.1179 | -
Nucleoside-Diphosphate Kinase (ATP:IDP) | ATP + IDP(3-) ⇌ ADP + ITP(3-) | cytosol | 2.7.4.6 | g.31235.CDS.432 | -

Genes: 1217986.3.2548_17.peg, g.31235.CDS.2274, g.31235.CDS.2042, g.31235.CDS.1819, g.31235.CDS.698, g.31235.CDS.815, 1217986.3.1345_9.peg, 1217986.3.2430.peg, g.31235.CDS.677, g.31235.CDS.1534, g.31235.CDS.1762, g.31235.CDS.1691, g.31235.CDS.1179, g.31235.CDS.2460, g.31235.CDS.2794, g.31235.CDS.107, g.31235.CDS.1002, 1217986.3.1844_17.peg, 1217986.3.635_17.peg, 1217986.3.3235_19.peg, 1217986.3.388_19.peg, g.31235.CDS.432, 1217986.3.840_16.peg, g.31235.CDS.377, g.31235.CDS.1509, g.31235.CDS.976, g.31235.CDS.734, g.31235.CDS.2295, g.31235.CDS.2711, 1217986.3.1344_10.peg, 1217986.3.269_20.peg, 1217986.3.peg.2047, g.31235.CDS.2543, g.31235.CDS.720, g.31235.CDS.1914

Subsystem: Nucleotide interconversion